Arginine biosynthesis - Nocardioides sp. JQ2195
KEGG pathway noca00220
Organism: Nocardioides sp. JQ2195 (Prokaryotes > Bacteria > Actinomycetota > Nocardioides)
Projected from a reference pathway through KEGG orthologs, so not all of it need apply to this organism.
Only part of this genome's gene assignments is listed here.
Class: Metabolism > Amino acid metabolism

[Ornithine biosynthesis, glutamate => ornithine (module M00028, complete in this genome)]
(1) L-Glutamate => N-Acetyl-L-glutamate. Acetyl-CoA + L-Glutamate <=> CoA + N-Acetyl-L-glutamate (R00259, EC 2.3.1.1). Catalysed by N-acetylglutamate synthase: ncot_14630.
(2) N-Acetyl-L-glutamate => N-Acetyl-L-glutamate 5-phosphate. ATP + N-Acetyl-L-glutamate <=> ADP + N-Acetyl-L-glutamate 5-phosphate (R02649, EC 2.7.2.8). Catalysed by acetylglutamate kinase: argB (ncot_13730).
(3) N-Acetyl-L-glutamate 5-phosphate => N-Acetyl-L-glutamate 5-semialdehyde. N-Acetyl-L-glutamate 5-semialdehyde + Orthophosphate + NADP+ <=> N-Acetyl-L-glutamate 5-phosphate + NADPH + H+ (R03443, EC 1.2.1.38). Catalysed by N-acetyl-gamma-glutamyl-phosphate reductase: ncot_13745.
(4) N-Acetyl-L-glutamate 5-semialdehyde => N-Acetylornithine. N-Acetylornithine + 2-Oxoglutarate <=> N-Acetyl-L-glutamate 5-semialdehyde + L-Glutamate (R02283, EC 2.6.1.11). Catalysed by acetylornithine/N-succinyldiaminopimelate aminotransferase: ncot_13725.
(5) N-Acetylornithine => L-Ornithine. Reaction R00669 or R02282.

[Arginine biosynthesis, ornithine => arginine (module M00844, complete in this genome)]
(1) Carbamoyl phosphate + L-Ornithine => L-Citrulline. Carbamoyl phosphate + L-Ornithine <=> Orthophosphate + L-Citrulline (R01398, EC 2.1.3.3). Catalysed by ornithine carbamoyltransferase: argF (ncot_13720).
(2) L-Citrulline + L-Aspartate => N-(L-Arginino)succinate. ATP + L-Citrulline + L-Aspartate <=> AMP + Diphosphate + N-(L-Arginino)succinate (R01954, EC 6.3.4.5). Catalysed by argininosuccinate synthase: argG (ncot_05595).
(3) N-(L-Arginino)succinate => L-Arginine + Fumarate. N-(L-Arginino)succinate <=> Fumarate + L-Arginine (R01086, EC 4.3.2.1). Catalysed by argininosuccinate lyase: argH (ncot_13710).

[Ornithine-ammonia cycle (module M00978, partly present)]
(1) Ammonia => L-Glutamine. ATP + L-Glutamate + Ammonia <=> ADP + Orthophosphate + L-Glutamine (R00253, EC 6.3.1.2). Catalysed by glutamine synthetase: glnA (ncot_10960), glnA (ncot_12215).
(2) L-Glutamine => Carbamoyl phosphate. 2 ATP + L-Glutamine + HCO3- + H2O <=> 2 ADP + Orthophosphate + L-Glutamate + Carbamoyl phosphate (R00575, EC 6.3.5.5). Catalysed by carbamoyl-phosphate synthase large subunit: carB (ncot_09885); carbamoyl-phosphate synthase small subunit: carA (ncot_09890).
(3) Carbamoyl phosphate => L-Citrulline. Reaction R01398 (argF), as in step 1 of module M00844.
(4) L-Citrulline => N-(L-Arginino)succinate. Reaction R01954 (argG), as in step 2 of module M00844.
(5) N-(L-Arginino)succinate => L-Arginine. Reaction R01086 (argH), as in step 3 of module M00844.
(6) L-Arginine => CO2 + Ammonia. Reaction R13308.

[Further reactions]
  L-Glutamate <=> Ammonia. L-Glutamate + NAD+ + H2O <=> 2-Oxoglutarate + Ammonia + NADH + H+ (R00243, EC 1.4.1.2). Catalysed by glutamate dehydrogenase: ncot_04580.
  L-Glutamate <=> Ammonia. L-Glutamate + NADP+ + H2O <=> 2-Oxoglutarate + Ammonia + NADPH + H+ (R00248, EC 1.4.1.4). Catalysed by glutamate dehydrogenase (NADP+): gdhA (ncot_04895).
  L-Arginine <=> L-Citrulline. L-Arginine + H2O <=> L-Citrulline + Ammonia (R00552, EC 3.5.3.6). Catalysed by arginine deiminase: ncot_00580.
  L-Glutamine => Ammonia. L-Glutamine + H2O <=> L-Glutamate + Ammonia (R00256, EC 3.5.1.2, 6.3.5.5). Catalysed by glutaminase: ncot_18730; carbamoyl-phosphate synthase large subunit: carB; carbamoyl-phosphate synthase small subunit: carA; phosphoribosylformylglycinamidine synthase subunit PurQ / glutaminase: purQ (ncot_01590).
  Urea => Ammonia + HCO3-. Urea + 2 H2O <=> HCO3- + 2 Ammonia (R13420, EC 3.5.1.5). Catalysed by urease subunit alpha: ncot_11660; urease subunit beta: ureB (ncot_11655); urease subunit gamma: ncot_11650.
  2-Oxoglutarate => L-Glutamate. L-Alanine + 2-Oxoglutarate <=> Pyruvate + L-Glutamate (R00258, EC 2.6.1.2). Catalysed by alanine-synthesizing transaminase: ncot_01625.

[Modules complete in this genome]
  Ornithine biosynthesis, glutamate => ornithine (M00028)
  Arginine biosynthesis, ornithine => arginine (M00844)
